# Phospholipid Biosynthesis CL(10:0/16:1(9Z)/10:0/16:1(9Z)) (SMP0565665)

Organism: Escherichia coli APEC O1
Category: Metabolite Pathway / Metabolic

## Summary
Phospholipids are membrane components in E. coli. The major phospholipids of E. coli are phosphatidylethanolamine, phosphatidylglycerol, and cardiolipin. All phospholipids contain sn-glycerol-3-phosphate esterified with fatty acids at the sn-1 and sn-2 positions. The reaction starts from a glycerone phosphate (dihydroxyacetone phosphate) produced in glycolysis. The glycerone phosphate is transformed into an sn-glycerol 3-phosphate (glycerol 3 phosphate) by NADPH-driven glycerol-3-phosphate dehydrogenase. sn-Glycerol 3-phosphate is transformed to a 1-acyl-sn-glycerol 3-phosphate (lysophosphatidic acid). This can be achieved by an sn-glycerol-3-phosphate acyltransferase that interacts either with a long-chain acyl-CoA or with an acyl-[acp]. The 1-acyl-sn-glycerol 3-phosphate is transformed into a 1,2-diacyl-sn-glycerol 3-phosphate (phosphatidic acid) through a 1-acylglycerol-3-phosphate O-acyltransferase. This compound is then converted into a CPD-diacylglycerol through a CTP phosphatidate cytididyltransferase. CPD-diacylglycerol can be transformed either into an L-1-phosphatidylserine or an L-1-phosphatidylglycerol-phosphate through a phosphatidylserine synthase or a phosphatidylglycerophosphate synthase, respectively. The L-1-phosphatidylserine transforms into L-1-phosphatidylethanolamine through a phosphatidylserine decarboxylase. On the other hand, L-1-phosphatidylglycerol-phosphate gets transformed into an L-1-phosphatidyl-glycerol through a phosphatidylglycerophosphatase. These 2 products combine to produce a cardiolipin and an ethanolamine. The L-1 phosphatidyl-glycerol can also interact with cardiolipin synthase resulting in a glycerol and a cardiolipin.

## References
PMID 8041620, PMID 9278503, PMID 16738553, PMID 10074094, PMID 6251087, PMID 6997313, PMID 1557036, PMID 2995358, PMID 2002065, PMID 9205837, PMID 3042771, PMID 7610040, PMID 3003065, PMID 8195097, PMID 9097040, PMID 2846511, PMID 8940025